palmitate biosynthesis I (type I fatty acid synthase) in an organism or community that the file does not name
Subsystem of GCA_013393365.1 (dienerlab/2026_strain_course), a genome-scale metabolic model of an organism or community that the file does not name. It holds 35 reactions and 8 genes.

1. Butyryl-[acyl-carrier protein]:malonyl-CoA C-acyltransferase(decarboxylating, oxoacyl- and enoyl-reducing) (rxn05322_c0), EC 1.3.1.9
   H+ + NADH + But-2-enoyl-[acyl-carrier protein] => NAD + Butyryl-ACP  (cytosol)
   Genes: AP022321_1_1106 or AP022321_1_1113

2. butyryl-[acyl-carrier protein]:malonyl-[acyl-carrier-protein] C-acyltransferase (decarboxylating) (rxn05346_c0), EC 2.3.1.179, 2.3.1.41
   H+ + Butyryl-ACP + Malonyl-acyl-carrierprotein- => CO2 + 3-Oxohexanoyl-[acp] + ACP  (cytosol)
   Genes: AP022321_1_1101 or AP022321_1_1107

3. (3R)-3-Hydroxyhexanoyl-[acyl-carrier-protein]:NADP+ oxidoreductase (rxn05337_c0), EC 1.1.1.100
   NADP + D-3-Hydroxyhexanoyl-[acp] <=> H+ + NADPH + 3-Oxohexanoyl-[acp]  (cytosol)
   Genes: AP022321_1_1104

4. acetyl-CoA:[acyl-carrier-protein] S-acetyltransferase (rxn05349_c0), EC 2.3.1.180
   Acetyl-CoA + ACP <=> CoA + Acetyl-ACP  (cytosol)
   Genes: AP022321_1_1107

5. Acyl-[acyl-carrier-protein]:malonyl-[acyl-carrier-protein] C-acyltransferase (decarboxylating) (rxn05347_c0), EC 2.3.1.179, 2.3.1.41
   H+ + Malonyl-acyl-carrierprotein- + Acetyl-ACP => CO2 + Acetoacetyl-ACP + ACP  (cytosol)
   Genes: AP022321_1_1101 or AP022321_1_1107

6. (3R)-3-Hydroxybutanoyl-[acyl-carrier protein]:NADP+ oxidoreductase (rxn05339_c0), EC 1.1.1.100
   NADP + (R)-3-Hydroxybutanoyl-[acyl-carrier protein] <=> H+ + NADPH + Acetoacetyl-ACP  (cytosol)
   Genes: AP022321_1_1104

7. Malonyl-CoA:[acyl-carrier-protein] S-malonyltransferase (rxn05465_c0), EC 2.3.1.39
   Malonyl-CoA + ACP => CoA + Malonyl-acyl-carrierprotein-  (cytosol)
   Genes: AP022321_1_1105

8. Octanoyl-[acyl-carrier protein]:malonyl-[acyl-carrier-protein] C-acyltransferase (decarboxylating) (rxn05343_c0), EC 2.3.1.179, 2.3.1.41
   H+ + Octanoyl-ACP + Malonyl-acyl-carrierprotein- => CO2 + 3-oxodecanoyl-acp + ACP  (cytosol)
   Genes: AP022321_1_1101 or AP022321_1_1107

9. (3R)-3-Hydroxydecanoyl-[acyl-carrier-protein]:NADP+ oxidoreductase (rxn05338_c0), EC 1.1.1.100
   H+ + NADPH + 3-oxodecanoyl-acp => NADP + (R)-3-Hydroxydecanoyl-[acyl-carrier protein]  (cytosol)
   Genes: AP022321_1_1104

10. (3R)-3-Hydroxybutanoyl-[acyl-carrier-protein] hydro-lyase (rxn05333_c0), EC 4.2.1.59
   (R)-3-Hydroxydecanoyl-[acyl-carrier protein] <=> H2O + (2E)-Decenoyl-[acp]  (cytosol)

11. Decanoyl-[acyl-carrier protein]:malonyl-CoA C-acyltransferase(decarboxylating, oxoacyl- and enoyl-reducing) (rxn05327_c0), EC 1.3.1.9
   H+ + NADH + (2E)-Decenoyl-[acp] => NAD + Decanoyl-ACP  (cytosol)
   Genes: AP022321_1_1106 or AP022321_1_1113

12. Decanoyl-[acyl-carrier protein]:malonyl-[acyl-carrier-protein] C-acyltransferase (decarboxylating) (rxn05348_c0), EC 2.3.1.179, 2.3.1.41
   H+ + Decanoyl-ACP + Malonyl-acyl-carrierprotein- => CO2 + 3-oxododecanoyl-acp + ACP  (cytosol)
   Genes: AP022321_1_1101 or AP022321_1_1107

13. (3R)-3-Hydroxydodecanoyl-[acyl-carrier-protein]:NADP+ oxidoreductase (rxn05340_c0), EC 1.1.1.100
   NADP + D-3-Hydroxydodecanoyl-[acp] <=> H+ + NADPH + 3-oxododecanoyl-acp  (cytosol)
   Genes: AP022321_1_1104

14. Decanoyl-[acyl-carrier protein]:malonyl-CoA C-acyltransferase(decarboxylating, oxoacyl- and enoyl-reducing and thioester-hydrolysing) (rxn05356_c0), EC 1.3.1.10, 1.3.1.104, 1.3.1.39
   H+ + NADPH + (2E)-Decenoyl-[acp] => NADP + Decanoyl-ACP  (cytosol)
   Genes: AP022321_1_1106 or AP022321_1_1113

15. Tetradecanoyl-[acyl-carrier protein]:malonyl-[acyl-carrier-protein] C-acyltransferase (decarboxylating) (rxn05344_c0), EC 2.3.1.179, 2.3.1.41
   H+ + Myristoyl-ACP + Malonyl-acyl-carrierprotein- => CO2 + 3-oxohexadecanoyl-acp + ACP  (cytosol)
   Genes: AP022321_1_1101 or AP022321_1_1107

16. (3R)-3-Hydroxypalmitoyl-[acyl-carrier-protein]:NADP+ oxidoreductase (rxn05336_c0), EC 1.1.1.100
   NADP + R-3-hydroxypalmitoyl-acyl-carrierprotein- <=> H+ + NADPH + 3-oxohexadecanoyl-acp  (cytosol)
   Genes: AP022321_1_1104

17. dodecanoyl-[acyl-carrier-protein]:malonyl-[acyl-carrier-protein] C-acyltransferase (decarboxylating) (rxn05345_c0), EC 2.3.1.179, 2.3.1.41
   H+ + Dodecanoyl-ACP + Malonyl-acyl-carrierprotein- => CO2 + 3-oxotetradecanoyl-acp + ACP  (cytosol)
   Genes: AP022321_1_1101 or AP022321_1_1107

18. (3R)-3-Hydroxytetradecanoyl-[acyl-carrier-protein]:NADP+ oxidoreductase (rxn05342_c0), EC 1.1.1.100
   NADP + HMA <=> H+ + NADPH + 3-oxotetradecanoyl-acp  (cytosol)
   Genes: AP022321_1_1104

19. hexanoyl-[acyl-carrier protein]:malonyl-[acyl-carrier-protein] C-acyltransferase (decarboxylating) (rxn05350_c0), EC 2.3.1.179, 2.3.1.41
   H+ + Hexanoyl-ACP + Malonyl-acyl-carrierprotein- => CO2 + 3-oxooctanoyl-acp + ACP  (cytosol)
   Genes: AP022321_1_1101 or AP022321_1_1107

20. (3R)-3-Hydroxyoctanoyl-[acyl-carrier-protein]:NADP+ oxidoreductase (rxn05341_c0), EC 1.1.1.100
   NADP + (R)-3-Hydroxyoctanoyl-[acyl-carrier protein] <=> H+ + NADPH + 3-oxooctanoyl-acp  (cytosol)
   Genes: AP022321_1_1104

21. Dodecanoyl-[acyl-carrier protein]:malonyl-CoA C-acyltransferase(decarboxylating, oxoacyl- and enoyl-reducing) (rxn05324_c0), EC 1.3.1.9
   H+ + NADH + (2E)-Dodecenoyl-[acp] => NAD + Dodecanoyl-ACP  (cytosol)
   Genes: AP022321_1_1106 or AP022321_1_1113

22. Dodecanoyl-[acyl-carrier-protein] hydrolase (rxn06556_c0), EC 3.1.2.21
   H2O + Dodecanoyl-ACP => H+ + ACP + ddca  (cytosol)
   Genes: AP022321_1_1231 or AP022321_1_1717

23. (3R)-3-Hydroxybutanoyl-[acyl-carrier-protein] hydro-lyase (rxn05330_c0), EC 4.2.1.59
   D-3-Hydroxyhexanoyl-[acp] <=> H2O + (2E)-Hexenoyl-[acp]  (cytosol)

24. Hexanoyl-[acyl-carrier protein]:malonyl-CoA C-acyltransferase(decarboxylating, oxoacyl- and enoyl-reducing) (rxn05326_c0), EC 1.3.1.9
   H+ + NADH + (2E)-Hexenoyl-[acp] => NAD + Hexanoyl-ACP  (cytosol)
   Genes: AP022321_1_1106 or AP022321_1_1113

25. Hexanoyl-[acyl-carrier protein]:oxoacyl- and enoyl-reducing and thioester-hydrolysing) (rxn05357_c0), EC 1.3.1.10, 1.3.1.104, 1.3.1.39
   H+ + NADPH + (2E)-Hexenoyl-[acp] => NADP + Hexanoyl-ACP  (cytosol)
   Genes: AP022321_1_1106 or AP022321_1_1113

26. (3R)-3-Hydroxypalmitoyl-[acyl-carrier-protein] hydro-lyase (rxn05332_c0), EC 4.2.1.59
   R-3-hydroxypalmitoyl-acyl-carrierprotein- <=> H2O + (2E)-Hexadecenoyl-[acp]  (cytosol)

27. Hexadecanoyl-[acyl-carrier protein]:malonyl-CoA C-acyltransferase(decarboxylating, oxoacyl- and enoyl-reducing) (rxn05328_c0), EC 1.3.1.9
   H+ + NADH + (2E)-Hexadecenoyl-[acp] => NAD + hexadecanoyl-acp  (cytosol)
   Genes: AP022321_1_1106 or AP022321_1_1113

28. Hexadecanoyl-[acyl-carrier protein:malonyl-CoA C-acyltransferase(decarboxylating, oxoacyl- and enoyl-reducing and thioester-hydrolysing) (rxn05354_c0), EC 1.3.1.10, 1.3.1.104, 1.3.1.39
   H+ + NADPH + (2E)-Hexadecenoyl-[acp] => NADP + hexadecanoyl-acp  (cytosol)
   Genes: AP022321_1_1106 or AP022321_1_1113

29. (3R)-3-Hydroxybutanoyl-[acyl-carrier-protein] hydro-lyase (rxn05334_c0), EC 4.2.1.59
   (R)-3-Hydroxyoctanoyl-[acyl-carrier protein] => H2O + (2E)-Octenoyl-[acp]  (cytosol)

30. Octanoyl-[acyl-carrier protein]:malonyl-CoA C-acyltransferase(decarboxylating, oxoacyl- and enoyl-reducing) (rxn05325_c0), EC 1.3.1.9
   H+ + NADH + (2E)-Octenoyl-[acp] => NAD + Octanoyl-ACP  (cytosol)
   Genes: AP022321_1_1106 or AP022321_1_1113

31. Octanoyl-[acyl-carrier protein]:malonyl-CoA C-acyltransferase(decarboxylating, oxoacyl- and enoyl-reducing and thioester-hydrolysing) (rxn05352_c0), EC 1.3.1.10, 1.3.1.104, 1.3.1.39
   H+ + NADPH + (2E)-Octenoyl-[acp] => NADP + Octanoyl-ACP  (cytosol)
   Genes: AP022321_1_1106 or AP022321_1_1113

32. (3R)-3-Hydroxypalmitoyl-[acyl-carrier-protein] hydro-lyase (rxn05335_c0), EC 4.2.1.59
   HMA <=> H2O + (2E)-Tetradecenoyl-[acp]  (cytosol)

33. Tetradecanoyl-[acyl-carrier protein]:malonyl-CoA C-acyltransferase(decarboxylating, oxoacyl- and enoyl-reducing) (rxn05323_c0), EC 1.3.1.9
   H+ + NADH + (2E)-Tetradecenoyl-[acp] => NAD + Myristoyl-ACP  (cytosol)
   Genes: AP022321_1_1106 or AP022321_1_1113

34. Tetradecanoyl-[acyl-carrier protein]:malonyl-CoA C-acyltransferase(decarboxylating, oxoacyl- and enoyl-reducing and thioester-hydrolysing) (rxn05351_c0), EC 1.3.1.10, 1.3.1.104, 1.3.1.39
   H+ + NADPH + (2E)-Tetradecenoyl-[acp] => NADP + Myristoyl-ACP  (cytosol)
   Genes: AP022321_1_1106 or AP022321_1_1113

35. Dodecanoyl-[acyl-carrier protein]: malonyl-CoA C-acyltransferase(decarboxylating, oxoacyl- and enoyl-reducing and thioester-hydrolysing) (rxn05355_c0), EC 1.3.1.10, 1.3.1.104, 1.3.1.39
   H+ + NADPH + (2E)-Dodecenoyl-[acp] => NADP + Dodecanoyl-ACP  (cytosol)
   Genes: AP022321_1_1106 or AP022321_1_1113

Genes: AP022321_1_1106, AP022321_1_1113, AP022321_1_1104, AP022321_1_1101, AP022321_1_1107, AP022321_1_1105, AP022321_1_1231, AP022321_1_1717